Path2Models BMID000000140352: Biosynthesis of ansamycins
Organism: Dictyoglomus turgidum (strain Z-1310 / DSM 6724)
1 reaction and 1 gene.
The model assigns no subsystems; reactions are grouped by the KEGG pathway of their KEGG reaction, so a group may be only a fragment of its pathway. Arrows are two-way because the pipeline did not curate directions.

- sedoheptulose 7-phosphate(2-) + 1-deoxy-1-imino-D-erythrose 4-phosphate ⇌ 3-amino-3-deoxy-D-fructose 6-phosphate + D-ribose 5-phosphate in the intracellular. sedoheptulose-7-phosphate:D-glyceraldehyde-3-phosphate glycolaldehydetransferase (EC 2.2.1.-, 2.2.1.1), encoded by Dtur_0183.